A KEGG organism pathway
Organism: Athene cunicularia (burrowing owl) (Eukaryotes > Animals > Birds > Strigiformes)
Projected from a reference pathway through KEGG orthologs, so not all of it need apply to this organism.
Only part of this genome's gene assignments is listed here. (part 4 of 12)

## Reaction sequence 48
1) 1D-myo-Inositol 1,3,4-trisphosphate <=> 1D-myo-Inositol 1,3,4,6-tetrakisphosphate. ATP + 1D-myo-Inositol 1,3,4-trisphosphate <=> ADP + 1D-myo-Inositol 1,3,4,6-tetrakisphosphate (R03429, EC 2.7.1.159). Catalysed by inositol-1,3,4-trisphosphate 5/6-kinase / inositol-tetrakisphosphate 1-kinase: ITPK1 (113480449).
2) 1D-myo-Inositol 1,3,4,6-tetrakisphosphate <=> 1D-myo-Inositol 1,3,4,5,6-pentakisphosphate. ATP + 1D-myo-Inositol 1,3,4,6-tetrakisphosphate <=> ADP + 1D-myo-Inositol 1,3,4,5,6-pentakisphosphate (R03478, EC 2.7.1.140). Catalysed by inositol-polyphosphate multikinase: IPMK (113481828).
3) 1D-myo-Inositol 1,3,4,5,6-pentakisphosphate <=> Phytic acid. Phytic acid + ADP <=> 1D-myo-Inositol 1,3,4,5,6-pentakisphosphate + ATP (R05202, EC 2.7.1.158). Catalysed by inositol-pentakisphosphate 2-kinase: IPPK (113484984).

## Reaction sequence 49
1) (Gal)2 (GlcA)1 (Xyl)1 (Ser)1 <=> (Gal)2 (GalNAc)1 (GlcA)1 (Xyl)1 (Ser)1. UDP-N-acetyl-D-galactosamine + G00157 <=> UDP + G00158 (R05929, EC 2.4.1.174). Catalysed by chondroitin sulfate N-acetylgalactosaminyltransferase 1/2: CSGALNACT1 (113479811), CSGALNACT2 (113483540).
2) (Gal)2 (GalNAc)1 (GlcA)1 (Xyl)1 (Ser)1 <=> (Gal)2 (GalNAc)1 (GlcA)2 (Xyl)1 (Ser)1. UDP-D-glucuronate + G00158 <=> UDP + G00159 (R05931, EC 2.4.1.226). Catalysed by chondroitin polymerizing factor: CHPF (113482399); chondroitin polymerizing factor 2: CHPF2 (113477576); chondroitin sulfate synthase: CHSY1 (113484080), CHSY3 (113489944).
3) (Gal)2 (GalNAc)1 (GlcA)2 (Xyl)1 (Ser)1 <=> (Gal)2 (GalNAc)2 (GlcA)2 (Xyl)1 (Ser)1. UDP-N-acetyl-D-galactosamine + G00159 <=> UDP + G00160 (R05932, EC 2.4.1.175). Catalysed by chondroitin polymerizing factor: CHPF; chondroitin sulfate synthase: CHSY1, CHSY3.

## Reaction sequence 50
1) (Gal)2 (GlcA)1 (Xyl)1 (Ser)1 <=> (Gal)2 (GlcA)1 (GlcNAc)1 (Xyl)1 (Ser)1. UDP-N-acetyl-D-glucosamine + G00157 <=> UDP + G00162 (R05930, EC 2.4.1.223). Catalysed by alpha-1,4-N-acetylglucosaminyltransferase EXTL2: EXTL2 (113482992); alpha-1,4-N-acetylglucosaminyltransferase EXTL3: EXTL3 (113478245).
2) (Gal)2 (GlcA)1 (GlcNAc)1 (Xyl)1 (Ser)1 <=> (Gal)2 (GlcA)2 (GlcNAc)1 (Xyl)1 (Ser)1. UDP-D-glucuronate + G00162 <=> UDP + G00163 (R05935, EC 2.4.1.225). Catalysed by glucuronyl/N-acetylglucosaminyl transferase EXT1: EXT1 (113476897), EXTL1 (113488189); glucuronyl/N-acetylglucosaminyl transferase EXT2: EXT2 (113480641).
3) (Gal)2 (GlcA)2 (GlcNAc)1 (Xyl)1 (Ser)1 <=> (Gal)2 (GlcA)2 (GlcNAc)2 (Xyl)1 (Ser)1. UDP-N-acetyl-D-glucosamine + G00163 <=> UDP + G00164 (R05936, EC 2.4.1.224). Catalysed by alpha-1,4-N-acetylglucosaminyltransferase EXTL3: EXTL3.

## Reaction sequence 51
1) L-Arginine <=> Guanidinoacetate. L-Arginine + Glycine <=> L-Ornithine + Guanidinoacetate (R00565, EC 2.1.4.1). Catalysed by glycine amidinotransferase: GATM (113484026).
2) Guanidinoacetate <=> Creatine. S-Adenosyl-L-methionine + Guanidinoacetate <=> S-Adenosyl-L-homocysteine + Creatine (R01883, EC 2.1.1.2). Catalysed by guanidinoacetate N-methyltransferase: GAMT (113489307).
3) Creatine <=> Phosphocreatine. ATP + Creatine <=> ADP + Phosphocreatine (R01881, EC 2.7.3.2). Catalysed by creatine kinase: CKB (113480289), 113483792, CKMT2 (113490332).
4) Phosphocreatine <=> Creatinine. Phosphocreatine <=> Creatinine + Orthophosphate (R07420). Non-enzymatic.

## Reaction sequence 52
1) L-Glutamate <=> L-Glutamyl 5-phosphate. ATP + L-Glutamate <=> ADP + L-Glutamyl 5-phosphate (R00239, EC 2.7.2.11). Catalysed by delta-1-pyrroline-5-carboxylate synthetase: ALDH18A1 (113481799).
2) L-Glutamyl 5-phosphate <=> L-Glutamate 5-semialdehyde. L-Glutamate 5-semialdehyde + Orthophosphate + NADP+ <=> L-Glutamyl 5-phosphate + NADPH + H+ (R03313, EC 1.2.1.41). Catalysed by delta-1-pyrroline-5-carboxylate synthetase: ALDH18A1.
3) L-Glutamate 5-semialdehyde <=> (S)-1-Pyrroline-5-carboxylate. L-Glutamate 5-semialdehyde <=> (S)-1-Pyrroline-5-carboxylate + H2O (R03314). Non-enzymatic.
4) (S)-1-Pyrroline-5-carboxylate <=> L-Proline. Reaction R01251 (PYCR3, PYCR1), as in step 3 of reaction sequence 45.

## Reaction sequence 53
1) Triacylglycerol <=> 1,2-Diacyl-sn-glycerol. Triacylglycerol + H2O <=> 1,2-Diacyl-sn-glycerol + Fatty acid (R02250, EC 3.1.1.3). Catalysed by bile salt-stimulated lipase: CEL (113486659); pancreatic triacylglycerol lipase: 113481548; pancreatic lipase-related protein 3: 113481698; patatin-like phospholipase domain-containing protein 2: PNPLA2 (113480980), 113490465; hepatic triacylglycerol lipase: LIPC (113484198); endothelial lipase: LIPG (113489836).
2) 1,2-Diacyl-sn-glycerol <=> 1-Acylglycerol. 1,2-Diacyl-sn-glycerol + H2O <=> 1-Acylglycerol + Fatty acid (R02687, EC 3.1.1.3). Catalysed by bile salt-stimulated lipase: CEL; pancreatic triacylglycerol lipase: 113481548; pancreatic lipase-related protein 3: 113481698; patatin-like phospholipase domain-containing protein 2: PNPLA2, 113490465; hepatic triacylglycerol lipase: LIPC; endothelial lipase: LIPG.
3) 1-Acylglycerol <=> Glycerol. 1-Acylglycerol + H2O <=> Glycerol + Fatty acid (R01351, EC 3.1.1.23). Catalysed by acylglycerol lipase: MGLL (113484773).

## Reaction sequence 54
1) Propanoyl-CoA <=> (S)-Methylmalonyl-CoA. ATP + Propanoyl-CoA + HCO3- <=> ADP + Orthophosphate + (S)-Methylmalonyl-CoA (R01859, EC 6.4.1.3). Catalysed by propionyl-CoA carboxylase alpha subunit: PCCA (113477051); propionyl-CoA carboxylase beta subunit: PCCB (113483668).
2) (S)-Methylmalonyl-CoA <=> (R)-Methylmalonyl-CoA. (R)-Methylmalonyl-CoA <=> (S)-Methylmalonyl-CoA (R02765, EC 5.1.99.1). Catalysed by methylmalonyl-CoA/ethylmalonyl-CoA epimerase: MCEE (113483947).
3) (R)-Methylmalonyl-CoA <=> Succinyl-CoA (R00833, EC 5.4.99.2). Catalysed by methylmalonyl-CoA mutase: MMUT (113478471).

## Reaction sequence 55
1) Choline <=> Betaine aldehyde. Choline + Acceptor <=> Betaine aldehyde + Reduced acceptor (R01025, EC 1.1.99.1). Catalysed by choline dehydrogenase: CHDH (113484826).
2) Betaine aldehyde <=> Betaine. Betaine aldehyde + NAD+ + H2O <=> Betaine + NADH + 2 H+ (R02565, EC 1.2.1.8). Catalysed by aldehyde dehydrogenase family 7 member A1: ALDH7A1 (113489748). Alternatively: Betaine aldehyde + NADP+ + H2O <=> Betaine + NADPH + 2 H+ (R02566, EC 1.2.1.8). Catalysed by aldehyde dehydrogenase family 7 member A1: ALDH7A1.

## Reaction sequence 56
1) Lactosylceramide <=> GM3. CMP-N-acetylneuraminate + Lactosylceramide <=> CMP + GM3 (R05937, EC 2.4.3.9). Catalysed by lactosylceramide alpha-2,3-sialyltransferase (sialyltransferase 9): ST3GAL5 (113479340).
2) GM3 <=> GD3. CMP-N-acetylneuraminate + GM3 <=> CMP + GD3 (R05940, EC 2.4.3.8). Catalysed by alpha-N-acetylneuraminate alpha-2,8-sialyltransferase (sialyltransferase 8A): ST8SIA1 (113487646).
3) GD3 <=> GT3. CMP-N-acetylneuraminate + GD3 <=> CMP + GT3 (R05947, EC 2.4.3.8). Catalysed by alpha-N-acetyl-neuraminate alpha-2,8-sialyltransferase (sialyltransferase 8E): ST8SIA5 (113489616); alpha-N-acetylneuraminate alpha-2,8-sialyltransferase (sialyltransferase 8A): ST8SIA1.

## Reaction sequence 57
1) Choline <=> Choline phosphate. ATP + Choline <=> ADP + Choline phosphate (R01021, EC 2.7.1.32). Catalysed by choline/ethanolamine kinase: CHKA (113481059).
2) Choline phosphate <=> CDP-choline. CTP + Choline phosphate <=> Diphosphate + CDP-choline (R01890, EC 2.7.7.15). Catalysed by choline-phosphate cytidylyltransferase: PCYT1B (113476841), PCYT1A (113483310).
3) CDP-choline <=> Phosphatidylcholine. CDP-choline + 1,2-Diacyl-sn-glycerol <=> CMP + Phosphatidylcholine (R01321, EC 2.7.8.2). Catalysed by diacylglycerol cholinephosphotransferase: CHPT1 (113488607); choline/ethanolamine phosphotransferase: CEPT1 (113489052).

## Reaction sequence 58
1) Phosphatidylethanolamine <=> Phosphatidyl-N-methylethanolamine. S-Adenosyl-L-methionine + Phosphatidylethanolamine <=> S-Adenosyl-L-homocysteine + Phosphatidyl-N-methylethanolamine (R02056, EC 2.1.1.17). Catalysed by phosphatidylethanolamine/phosphatidyl-N-methylethanolamine N-methyltransferase: PEMT (113485683).
2) Phosphatidyl-N-methylethanolamine <=> Phosphatidyl-N-dimethylethanolamine. S-Adenosyl-L-methionine + Phosphatidyl-N-methylethanolamine <=> S-Adenosyl-L-homocysteine + Phosphatidyl-N-dimethylethanolamine (R03424, EC 2.1.1.71). Catalysed by phosphatidylethanolamine/phosphatidyl-N-methylethanolamine N-methyltransferase: PEMT.
3) Phosphatidyl-N-dimethylethanolamine <=> Phosphatidylcholine. S-Adenosyl-L-methionine + Phosphatidyl-N-dimethylethanolamine <=> S-Adenosyl-L-homocysteine + Phosphatidylcholine (R01320, EC 2.1.1.71). Catalysed by phosphatidylethanolamine/phosphatidyl-N-methylethanolamine N-methyltransferase: PEMT.

## Reaction sequence 59
1) Ethanolamine <=> Ethanolamine phosphate. ATP + Ethanolamine <=> ADP + Ethanolamine phosphate (R01468, EC 2.7.1.82). Catalysed by ethanolamine kinase: ETNK2 (113488781), ETNK1 (113489593); choline/ethanolamine kinase: CHKA.
2) Ethanolamine phosphate <=> CDP-ethanolamine. CTP + Ethanolamine phosphate <=> Diphosphate + CDP-ethanolamine (R02038, EC 2.7.7.14). Catalysed by ethanolamine-phosphate cytidylyltransferase: PCYT2 (113486770).
3) CDP-ethanolamine <=> Phosphatidylethanolamine. CDP-ethanolamine + 1,2-Diacyl-sn-glycerol <=> CMP + Phosphatidylethanolamine (R02057, EC 2.7.8.1). Catalysed by ethanolaminephosphotransferase: 113476040, SELENOI (113478317); choline/ethanolamine phosphotransferase: CEPT1.

## Reaction sequence 60 (genes listed for only part of it)
1) D-Glucose 1-phosphate <=> UDP-glucose. Reaction R00289 (UGP2), as in step 1 of reaction sequence 16.
2) UDP-glucose <=> Amylose. UDP-glucose + Amylose <=> UDP + Amylose (R00292, EC 2.4.1.11). Catalysed by glycogen synthase: GYS2 (113489242); glycogenin: GYG2 (113480689), GYG1 (113483505).
3) From the substrate of step 1: D-Glucose 1-phosphate <=> ADP-glucose. Reaction R00948.
4) ADP-glucose <=> Amylose. Reaction R02421.
5) Amylose <=> Starch (R02110, EC 2.4.1.18). Catalysed by 1,4-alpha-glucan branching enzyme: GBE1 (113477369).

## Reaction sequence 61
1) Betaine <=> N,N-Dimethylglycine. Betaine + L-Homocysteine <=> N,N-Dimethylglycine + L-Methionine (R02821, EC 2.1.1.5). Catalysed by betaine-homocysteine S-methyltransferase: 113489762.
2) N,N-Dimethylglycine <=> Sarcosine. N,N-Dimethylglycine + Tetrahydrofolate + Electron-transferring flavoprotein <=> Sarcosine + 5,10-Methylenetetrahydrofolate + Reduced electron-transferring flavoprotein (R01565, EC 1.5.8.4). Catalysed by dimethylglycine dehydrogenase: DMGDH (113489761).
3) Sarcosine <=> Glycine. Sarcosine + Tetrahydrofolate + Electron-transferring flavoprotein <=> Glycine + 5,10-Methylenetetrahydrofolate + Reduced electron-transferring flavoprotein (R00611, EC 1.5.8.3). Catalysed by sarcosine dehydrogenase: SARDH (113486534).

## Reaction sequence 62
1) D-Mannose <=> D-Mannose 6-phosphate. ATP + D-Mannose <=> ADP + D-Mannose 6-phosphate (R01326, EC 2.7.1.1). Catalysed by hexokinase: 113481846, 113481931, HK3, 113488065.
2) D-Mannose 6-phosphate <=> D-Mannose 1-phosphate (R01818, EC 5.4.2.8). Catalysed by phosphomannomutase: PMM2 (113485686), PMM1 (113489702).
3) D-Mannose 1-phosphate <=> GDP-mannose. GTP + D-Mannose 1-phosphate <=> Diphosphate + GDP-mannose (R00885, EC 2.7.7.13). Catalysed by mannose-1-phosphate guanylyltransferase: GMPPA (113482417), GMPPB (113484780).

## Reaction sequence 63 (genes listed for only part of it)
1) Putrescine <=> N-Acetylputrescine. Reaction R01156.
2) N-Acetylputrescine <=> N4-Acetylaminobutanal. N-Acetylputrescine + H2O + Oxygen <=> N4-Acetylaminobutanal + Ammonia + Hydrogen peroxide (R04025, EC 1.4.3.4). Catalysed by monoamine oxidase: 113478867, 113483307.
3) N4-Acetylaminobutanal <=> 4-Acetamidobutanoate. N4-Acetylaminobutanal + NAD+ + H2O <=> 4-Acetamidobutanoate + NADH + H+ (R05050, EC 1.2.1.3). Catalysed by aldehyde dehydrogenase (NAD+): ALDH2 (113486000), ALDH3A2 (113487211); aldehyde dehydrogenase family 9 member A1: ALDH9A1 (113482682); aldehyde dehydrogenase family 7 member A1: ALDH7A1.
4) 4-Acetamidobutanoate <=> 4-Aminobutanoate. Reaction R01987.

## Reaction sequence 64
1) N-Acylsphingosine <=> Glucosylceramide. UDP-glucose + N-Acylsphingosine <=> UDP + Glucosylceramide (R01497, EC 2.4.1.80). Catalysed by ceramide glucosyltransferase: UGCG (113490206).
2) Glucosylceramide <=> Lactosylceramide. Glucosylceramide + UDP-alpha-D-galactose <=> Lactosylceramide + UDP (R03354, EC 2.4.1.274). Catalysed by beta-1,4-galactosyltransferase 6: B4GALT6 (113477021); beta-1,4-galactosyltransferase 5: B4GALT5 (113487641).

## Reaction sequence 65
1) L-Glutamate <=> gamma-L-Glutamyl-L-cysteine. ATP + L-Glutamate + L-Cysteine <=> ADP + Orthophosphate + gamma-L-Glutamyl-L-cysteine (R00894, EC 6.3.2.2). Catalysed by glutamate---cysteine ligase catalytic subunit: GCLC (113478403); glutamate---cysteine ligase regulatory subunit: GCLM (113482865).
2) gamma-L-Glutamyl-L-cysteine <=> Glutathione. ATP + gamma-L-Glutamyl-L-cysteine + Glycine <=> ADP + Orthophosphate + Glutathione (R00497, EC 6.3.2.3). Catalysed by glutathione synthase: GSS (113487567).

## Reaction sequence 66
1) Sphingosine <=> Sphingosine 1-phosphate. Sphingosine + ATP <=> Sphingosine 1-phosphate + ADP (R01926, EC 2.7.1.91). Catalysed by sphingosine kinase: SPHK1 (113486681).
2) Sphingosine 1-phosphate <=> Ethanolamine phosphate. Sphingosine 1-phosphate <=> Ethanolamine phosphate + Hexadecenal (R06516, EC 4.1.2.27). Catalysed by sphinganine-1-phosphate aldolase: SGPL1 (113481903).

## Reaction sequence 67
1) Lactosylceramide <=> Lc3Cer. UDP-N-acetyl-D-glucosamine + Lactosylceramide <=> UDP + Lc3Cer (R05971, EC 2.4.1.206). Catalysed by beta-1,3-N-acetylglucosaminyltransferase 5: B3GNT5 (113483221).
2) Lc3Cer <=> Lc4Cer. UDP-D-galactose + Lc3Cer <=> UDP + Lc4Cer (R06006, EC 2.4.1.86). Catalysed by beta-1,3-galactosyltransferase 5: B3GALT5 (113478194); beta-1,3-galactosyltransferase 1: B3GALT1 (113482183).

## Reaction sequence 68
1) Starch <=> D-Glucose 1-phosphate. Starch + Orthophosphate <=> Amylose + D-Glucose 1-phosphate (R02111, EC 2.4.1.1). Catalysed by glycogen phosphorylase: PYGB (113478816), PYGL (113480391); glycogen debranching enzyme: AGL (113482581).
2) D-Glucose 1-phosphate <=> D-Glucose 6-phosphate (R08639, EC 5.4.2.2). Catalysed by phosphoglucomutase: PGM1 (113482757).

## Reaction sequence 69
1) GDP-mannose <=> GDP-4-dehydro-6-deoxy-D-mannose. GDP-mannose <=> GDP-4-dehydro-6-deoxy-D-mannose + H2O (R00888, EC 4.2.1.47). Catalysed by GDPmannose 4,6-dehydratase: GMDS (113476054).
2) GDP-4-dehydro-6-deoxy-D-mannose <=> GDP-L-fucose. GDP-L-fucose + NADP+ <=> GDP-4-dehydro-6-deoxy-D-mannose + NADPH + H+ (R05692, EC 1.1.1.271). Catalysed by GDP-L-fucose synthase: GFUS (113476609).

## Reaction sequence 70
1) L-Fucose <=> L-Fucose 1-phosphate. ATP + L-Fucose <=> ADP + L-Fucose 1-phosphate (R03161, EC 2.7.1.52). Catalysed by fucokinase: FCSK (113484326).
2) L-Fucose 1-phosphate <=> GDP-L-fucose. GTP + L-Fucose 1-phosphate <=> Diphosphate + GDP-L-fucose (R01951, EC 2.7.7.30). Catalysed by fucose-1-phosphate guanylyltransferase: FPGT (113482778).

## Reaction sequence 71 (genes listed for only part of it)
1) Cholesterol <=> 7alpha-Hydroxycholesterol. Cholesterol + Oxygen + [Reduced NADPH---hemoprotein reductase] <=> 7alpha-Hydroxycholesterol + [Oxidized NADPH---hemoprotein reductase] + H2O (R01463, EC 1.14.14.23). Catalysed by cholesterol 7alpha-monooxygenase: 113476802.
2) 7alpha-Hydroxycholesterol <=> 7alpha-Hydroxycholest-4-en-3-one. 7alpha-Hydroxycholesterol + NAD+ <=> 7alpha-Hydroxycholest-4-en-3-one + NADH + H+ (R04263, EC 1.1.1.181). Catalysed by cholest-5-ene-3beta,7alpha-diol 3beta-dehydrogenase: 113487249.
3) 7alpha-Hydroxycholest-4-en-3-one <=> 4-Cholesten-7alpha,12alpha-diol-3-one. 7alpha-Hydroxycholest-4-en-3-one + [Reduced NADPH---hemoprotein reductase] + Oxygen <=> 4-Cholesten-7alpha,12alpha-diol-3-one + [Oxidized NADPH---hemoprotein reductase] + H2O (R04826, EC 1.14.14.139). Catalysed by sterol 12-alpha-hydroxylase: 113476903.
4) 4-Cholesten-7alpha,12alpha-diol-3-one <=> 7alpha,12alpha-Dihydroxy-5beta-cholestan-3-one. 7alpha,12alpha-Dihydroxy-5beta-cholestan-3-one + NADP+ <=> 4-Cholesten-7alpha,12alpha-diol-3-one + NADPH + H+ (R04823, EC 1.3.1.3). Catalysed by 3-oxo-5-beta-steroid 4-dehydrogenase: AKR1D1 (113491106).
5) 7alpha,12alpha-Dihydroxy-5beta-cholestan-3-one <=> 3alpha,7alpha,12alpha-Trihydroxy-5beta-cholestane. Reaction R04824 or R04825.
6) 3alpha,7alpha,12alpha-Trihydroxy-5beta-cholestane <=> 3alpha,7alpha,12alpha,26-Tetrahydroxy-5beta-cholestane. 3alpha,7alpha,12alpha-Trihydroxy-5beta-cholestane + Oxygen + 2 H+ + 2 Reduced adrenal ferredoxin <=> 3alpha,7alpha,12alpha,26-Tetrahydroxy-5beta-cholestane + H2O + 2 Oxidized adrenal ferredoxin (R04807, EC 1.14.15.15). Catalysed by cholestanetriol 26-monooxygenase: 113482393.
7) 3alpha,7alpha,12alpha,26-Tetrahydroxy-5beta-cholestane <=> 3alpha,7alpha,12alpha-Trihydroxy-5beta-cholestan-26-al (R08759, EC 1.14.15.15). Catalysed by cholestanetriol 26-monooxygenase: 113482393.
8) 3alpha,7alpha,12alpha-Trihydroxy-5beta-cholestan-26-al <=> 3alpha,7alpha,12alpha-Trihydroxy-5beta-cholestanoate. 3alpha,7alpha,12alpha-Trihydroxy-5beta-cholestan-26-al + Oxygen + 2 H+ + 2 Reduced adrenal ferredoxin <=> 3alpha,7alpha,12alpha-Trihydroxy-5beta-cholestanoate + H2O + 2 Oxidized adrenal ferredoxin (R08761, EC 1.14.15.15). Catalysed by cholestanetriol 26-monooxygenase: 113482393.
9) 3alpha,7alpha,12alpha-Trihydroxy-5beta-cholestanoate <=> (25R)-3alpha,7alpha,12alpha-Trihydroxy-5beta-cholestan-26-oyl-CoA. Reaction R08733.
10) (25R)-3alpha,7alpha,12alpha-Trihydroxy-5beta-cholestan-26-oyl-CoA <=> (25S)-3alpha,7alpha,12alpha-Trihydroxy-5beta-cholestan-26-oyl-CoA (R08734, EC 5.1.99.4). Catalysed by alpha-methylacyl-CoA racemase: AMACR (113489625).
11) (25S)-3alpha,7alpha,12alpha-Trihydroxy-5beta-cholestan-26-oyl-CoA <=> (24E)-3alpha,7alpha,12alpha-Trihydroxy-5beta-cholest-24-enoyl-CoA. Reaction R08735 (ACOX2), as in step 1 of reaction sequence 14.
12) (24E)-3alpha,7alpha,12alpha-Trihydroxy-5beta-cholest-24-enoyl-CoA <=> (24R,25R)-3alpha,7alpha,12alpha,24-Tetrahydroxy-5beta-cholestanoyl-CoA. Reaction R04813 (HSD17B4), as in step 2 of reaction sequence 14.
13) (24R,25R)-3alpha,7alpha,12alpha,24-Tetrahydroxy-5beta-cholestanoyl-CoA <=> 3alpha,7alpha,12alpha-Trihydroxy-5beta-24-oxocholestanoyl-CoA. Reaction R04812 (HSD17B4), as in step 3 of reaction sequence 14.
14) 3alpha,7alpha,12alpha-Trihydroxy-5beta-24-oxocholestanoyl-CoA <=> Choloyl-CoA. Reaction R03719 (SCP2), as in step 4 of reaction sequence 14.
15) Choloyl-CoA <=> Cholic acid. Choloyl-CoA + H2O <=> Cholic acid + CoA (R07296, EC 3.1.2.27). Catalysed by bile acid-CoA:amino acid N-acyltransferase: 113481099; acyl-CoA thioesterase 8: ACOT8 (113487671).
16) From the product of step 2: 7alpha-Hydroxycholest-4-en-3-one <=> 7alpha-Hydroxy-5beta-cholestan-3-one. 7alpha-Hydroxy-5beta-cholestan-3-one + NADP+ <=> 7alpha-Hydroxycholest-4-en-3-one + NADPH + H+ (R04817, EC 1.3.1.3). Catalysed by 3-oxo-5-beta-steroid 4-dehydrogenase: AKR1D1.
17) 7alpha-Hydroxy-5beta-cholestan-3-one <=> 3alpha,7alpha-Dihydroxy-5beta-cholestane. Reaction R04818 or R04819.
18) 3alpha,7alpha-Dihydroxy-5beta-cholestane <=> 3alpha,7alpha,26-Trihydroxy-5beta-cholestane. 3alpha,7alpha-Dihydroxy-5beta-cholestane + Oxygen + 2 H+ + 2 Reduced adrenal ferredoxin <=> 3alpha,7alpha,26-Trihydroxy-5beta-cholestane + H2O + 2 Oxidized adrenal ferredoxin (R04806, EC 1.14.15.15). Catalysed by cholestanetriol 26-monooxygenase: 113482393.
19) 3alpha,7alpha,26-Trihydroxy-5beta-cholestane <=> 3alpha,7alpha-Dihydroxy-5beta-cholestan-26-al (R08758, EC 1.14.15.15). Catalysed by cholestanetriol 26-monooxygenase: 113482393.
20) 3alpha,7alpha-Dihydroxy-5beta-cholestan-26-al <=> 3alpha,7alpha-Dihydroxy-5beta-cholestanate. 3alpha,7alpha-Dihydroxy-5beta-cholestan-26-al + Oxygen + 2 H+ + 2 Reduced adrenal ferredoxin <=> 3alpha,7alpha-Dihydroxy-5beta-cholestanate + H2O + 2 Oxidized adrenal ferredoxin (R08760, EC 1.14.15.15). Catalysed by cholestanetriol 26-monooxygenase: 113482393.
21) 3alpha,7alpha-Dihydroxy-5beta-cholestanate <=> (25R)-3alpha,7alpha-Dihydroxy-5beta-cholestanoyl-CoA. Reaction R08738.
22) (25R)-3alpha,7alpha-Dihydroxy-5beta-cholestanoyl-CoA <=> (25S)-3alpha,7alpha-Dihydroxy-5beta-cholestanoyl-CoA (R08739, EC 5.1.99.4). Catalysed by alpha-methylacyl-CoA racemase: AMACR.
23) (25S)-3alpha,7alpha-Dihydroxy-5beta-cholestanoyl-CoA <=> (24E)-3alpha,7alpha-Dihydroxy-5beta-cholest-24-enoyl-CoA. Reaction R08740 (ACOX2), as in step 5 of reaction sequence 14.
24) (24E)-3alpha,7alpha-Dihydroxy-5beta-cholest-24-enoyl-CoA <=> (24R,25R)-3alpha,7alpha,24-Trihydroxy-5beta-cholestanoyl-CoA. Reaction R04809 (HSD17B4), as in step 6 of reaction sequence 14.
25) (24R,25R)-3alpha,7alpha,24-Trihydroxy-5beta-cholestanoyl-CoA <=> 3alpha,7alpha-Dihydroxy-5beta-24-oxocholestanoyl-CoA. Reaction R04810 (HSD17B4), as in step 7 of reaction sequence 14.
26) 3alpha,7alpha-Dihydroxy-5beta-24-oxocholestanoyl-CoA <=> Chenodeoxycholoyl-CoA. Reaction R04811 (SCP2), as in step 8 of reaction sequence 14.
27) Chenodeoxycholoyl-CoA <=> Chenodeoxycholate. Chenodeoxycholate + CoA <=> Chenodeoxycholoyl-CoA + H2O (R03974, EC 3.1.2.27). Catalysed by bile acid-CoA:amino acid N-acyltransferase: 113481099; acyl-CoA thioesterase 8: ACOT8.

## Reaction sequence 72 (genes listed for only part of it)
1) trans,trans-Farnesyl diphosphate <=> Presqualene diphosphate. 2 trans,trans-Farnesyl diphosphate <=> Diphosphate + Presqualene diphosphate (R00702, EC 2.5.1.21). Catalysed by farnesyl-diphosphate farnesyltransferase: FDFT1 (113478475).
2) Presqualene diphosphate <=> Squalene. Presqualene diphosphate + NADPH + H+ <=> Diphosphate + Squalene + NADP+ (R02872, EC 2.5.1.21). Catalysed by farnesyl-diphosphate farnesyltransferase: FDFT1.
3) Squalene <=> (S)-2,3-Epoxysqualene. Squalene + Oxygen + [Reduced NADPH---hemoprotein reductase] <=> (S)-2,3-Epoxysqualene + [Oxidized NADPH---hemoprotein reductase] + H2O (R02874, EC 1.14.14.17). Catalysed by squalene monooxygenase: SQLE (113477107).
4) (S)-2,3-Epoxysqualene <=> Lanosterol (R03199, EC 5.4.99.7). Catalysed by lanosterol synthase: LSS (113482095).
5) Lanosterol <=> 4,4-Dimethyl-5alpha-cholesta-8,14,24-trien-3beta-ol. Lanosterol + 3 [Reduced NADPH---hemoprotein reductase] + 3 Oxygen <=> 4,4-Dimethyl-5alpha-cholesta-8,14,24-trien-3beta-ol + Formate + 3 [Oxidized NADPH---hemoprotein reductase] + 4 H2O (R05640, EC 1.14.14.154). Catalysed by sterol 14alpha-demethylase: 113477142.
6) 4,4-Dimethyl-5alpha-cholesta-8,14,24-trien-3beta-ol <=> 14-Demethyllanosterol. 14-Demethyllanosterol + NADP+ <=> 4,4-Dimethyl-5alpha-cholesta-8,14,24-trien-3beta-ol + NADPH + H+ (R05639, EC 1.3.1.70). Catalysed by Delta14-sterol reductase (lamin-B receptor): LBR (113478163).
7) 14-Demethyllanosterol <=> 4alpha-Methylzymosterol-4-carboxylate. 14-Demethyllanosterol + 6 Ferrocytochrome b5 + 3 Oxygen + 6 H+ <=> 4alpha-Methylzymosterol-4-carboxylate + 6 Ferricytochrome b5 + 4 H2O (R07509, EC 1.14.18.9). Catalysed by methylsterol monooxygenase: MSMO1 (113479492).
8) 4alpha-Methylzymosterol-4-carboxylate <=> 3-Keto-4-methylzymosterol. 4alpha-Methylzymosterol-4-carboxylate + NADP+ <=> 3-Keto-4-methylzymosterol + NADPH + H+ + CO2 (R07494, EC 1.1.1.170). Catalysed by sterol-4alpha-carboxylate 3-dehydrogenase (decarboxylating): NSDHL (113480109).
9) 3-Keto-4-methylzymosterol <=> 4alpha-Methylzymosterol. 3-Keto-4-methylzymosterol + NADPH + H+ <=> 4alpha-Methylzymosterol + NADP+ (R07495, EC 1.1.1.270). Catalysed by 17beta-estradiol 17-dehydrogenase / 3beta-hydroxysteroid 3-dehydrogenase: HSD17B7 (113483111).
10) 4alpha-Methylzymosterol <=> 4alpha-Carboxy-5alpha-cholesta-8,24-dien-3beta-ol. 4alpha-Methylzymosterol + 6 Ferrocytochrome b5 + 3 Oxygen + 6 H+ <=> 4alpha-Carboxy-5alpha-cholesta-8,24-dien-3beta-ol + 6 Ferricytochrome b5 + 4 H2O (R12403, EC 1.14.18.9). Catalysed by methylsterol monooxygenase: MSMO1.
11) 4alpha-Carboxy-5alpha-cholesta-8,24-dien-3beta-ol <=> Zymosterone. 4alpha-Carboxy-5alpha-cholesta-8,24-dien-3beta-ol + NADP+ <=> Zymosterone + NADPH + H+ + CO2 (R12404, EC 1.1.1.170). Catalysed by sterol-4alpha-carboxylate 3-dehydrogenase (decarboxylating): NSDHL.
12) Zymosterone <=> Zymosterol. Zymosterone + NADPH + H+ <=> Zymosterol + NADP+ (R12405, EC 1.1.1.270). Catalysed by 17beta-estradiol 17-dehydrogenase / 3beta-hydroxysteroid 3-dehydrogenase: HSD17B7.
13) Zymosterol <=> 5alpha-Cholest-8-en-3beta-ol. Zymosterol + NADPH + H+ <=> 5alpha-Cholest-8-en-3beta-ol + NADP+ (R07498, EC 1.3.1.72). Catalysed by Delta24-sterol reductase: DHCR24 (113483026).
14) 5alpha-Cholest-8-en-3beta-ol <=> Lathosterol. Reaction R03353.
15) Lathosterol <=> 7-Dehydrocholesterol. Lathosterol + 2 Ferrocytochrome b5 + Oxygen + 2 H+ <=> 7-Dehydrocholesterol + 2 Ferricytochrome b5 + 2 H2O (R07215, EC 1.14.19.20). Catalysed by Delta7-sterol 5-desaturase: SC5D (113488442).
16) 7-Dehydrocholesterol <=> Cholesterol. Cholesterol + NAD+ <=> 7-Dehydrocholesterol + NADH + H+ (R01451, EC 1.3.1.21). Catalysed by 7-dehydrocholesterol reductase: DHCR7 (113481362). Alternatively: Cholesterol + NADP+ <=> 7-Dehydrocholesterol + NADPH + H+ (R01456, EC 1.3.1.21). Catalysed by 7-dehydrocholesterol reductase: DHCR7.

## Reaction sequence 73 (genes listed for only part of it)
1) Acetyl-CoA + Oxaloacetate <=> Citrate. Reaction R00351.
2) Citrate <=> Isocitrate. Citrate <=> cis-Aconitate + H2O (R01325, EC 4.2.1.3). Catalysed by aconitate hydratase: ACO2 (113489695), ACO1 (113490266). Then: Isocitrate <=> cis-Aconitate + H2O (R01900, EC 4.2.1.3). Catalysed by aconitate hydratase: ACO2, ACO1. Alternatively: Citrate <=> Isocitrate (R01324, EC 4.2.1.3). Catalysed by aconitate hydratase: ACO2, ACO1.
3) Isocitrate <=> 2-Oxoglutarate. Isocitrate + NADP+ <=> Oxalosuccinate + NADPH + H+ (R01899, EC 1.1.1.42). Catalysed by isocitrate dehydrogenase: IDH1 (113482534). Then: Oxalosuccinate <=> 2-Oxoglutarate + CO2 (R00268, EC 1.1.1.42). Catalysed by isocitrate dehydrogenase: IDH1. Alternatively: Isocitrate + NADP+ <=> 2-Oxoglutarate + CO2 + NADPH + H+ (R00267, EC 1.1.1.42). Catalysed by isocitrate dehydrogenase: IDH1. Alternatively: Isocitrate + NAD+ <=> 2-Oxoglutarate + CO2 + NADH + H+ (R00709, EC 1.1.1.41). Catalysed by isocitrate dehydrogenase (NAD+): IDH3A (113483824), IDH3B (113490540).
4) 2-Oxoglutarate + Enzyme N6-(lipoyl)lysine => [Dihydrolipoyllysine-residue succinyltransferase] S-succinyldihydrolipoyllysine. Reaction R00621 (OGDHL, 113488137), as in step 1 of reaction sequence 20. Then: Reaction R03316 (OGDHL, 113488137), as in step 1 of reaction sequence 20. Alternatively: Reaction R01700 (OGDHL, 113488137), as in step 1 of reaction sequence 20.
5) [Dihydrolipoyllysine-residue succinyltransferase] S-succinyldihydrolipoyllysine => Succinyl-CoA + Enzyme N6-(dihydrolipoyl)lysine. Reaction R02570 (DLST), as in step 2 of reaction sequence 20.
6) Enzyme N6-(dihydrolipoyl)lysine <=> Enzyme N6-(lipoyl)lysine. Reaction R07618 (DLD), as in step 3 of reaction sequence 20.
7) Succinyl-CoA <=> Succinate. Reaction R00432 (SUCLG1, SUCLA2, SUCLG2), as in step 4 of reaction sequence 20. Alternatively: Reaction R00727 (SUCLG1, SUCLA2, SUCLG2), as in step 4 of reaction sequence 20.
8) Succinate <=> Fumarate. Reaction R02164 (SDHA, SDHB, SDHC, SDHD), as in step 5 of reaction sequence 20.
9) Fumarate <=> (S)-Malate. Reaction R01082 (FH), as in step 6 of reaction sequence 20.
10) (S)-Malate <=> Oxaloacetate. Reaction R00342 (MDH1, MDH2), as in step 7 of reaction sequence 20.

## Reaction sequence 74 (genes listed for only part of it)
1) 5-Phospho-alpha-D-ribose 1-diphosphate + L-Glutamine <=> 5-Phosphoribosylamine. 5-Phosphoribosylamine + Diphosphate + L-Glutamate <=> L-Glutamine + 5-Phospho-alpha-D-ribose 1-diphosphate + H2O (R01072, EC 2.4.2.14). Catalysed by amidophosphoribosyltransferase: PPAT (113479227).
2) 5-Phosphoribosylamine <=> 5'-Phosphoribosylglycinamide. ATP + 5-Phosphoribosylamine + Glycine <=> ADP + Orthophosphate + 5'-Phosphoribosylglycinamide (R04144, EC 6.3.4.13). Catalysed by phosphoribosylamine--glycine ligase / phosphoribosylglycinamide formyltransferase / phosphoribosylformylglycinamidine cyclo-ligase: GART (113479892), 113485589.
3) 5'-Phosphoribosylglycinamide <=> 5'-Phosphoribosyl-N-formylglycinamide. 10-Formyltetrahydrofolate + 5'-Phosphoribosylglycinamide <=> Tetrahydrofolate + 5'-Phosphoribosyl-N-formylglycinamide (R04325, EC 2.1.2.2). Catalysed by phosphoribosylamine--glycine ligase / phosphoribosylglycinamide formyltransferase / phosphoribosylformylglycinamidine cyclo-ligase: GART, 113485589.
4) 5'-Phosphoribosyl-N-formylglycinamide <=> 2-(Formamido)-N1-(5'-phosphoribosyl)acetamidine. Reaction R04463.
5) 2-(Formamido)-N1-(5'-phosphoribosyl)acetamidine <=> Aminoimidazole ribotide. ATP + 2-(Formamido)-N1-(5'-phosphoribosyl)acetamidine <=> ADP + Orthophosphate + Aminoimidazole ribotide (R04208, EC 6.3.3.1). Catalysed by phosphoribosylamine--glycine ligase / phosphoribosylglycinamide formyltransferase / phosphoribosylformylglycinamidine cyclo-ligase: GART, 113485589.
6) Aminoimidazole ribotide <=> 5-Carboxyamino-1-(5-phospho-D-ribosyl)imidazole. Reaction R07404.
7) 5-Carboxyamino-1-(5-phospho-D-ribosyl)imidazole <=> 1-(5-Phospho-D-ribosyl)-5-amino-4-imidazolecarboxylate. Reaction R07405.
- Alternative to steps 6-7: Aminoimidazole ribotide <=> 1-(5-Phospho-D-ribosyl)-5-amino-4-imidazolecarboxylate. 1-(5-Phospho-D-ribosyl)-5-amino-4-imidazolecarboxylate <=> Aminoimidazole ribotide + CO2 (R04209, EC 4.1.1.21). Catalysed by phosphoribosylaminoimidazole carboxylase / phosphoribosylaminoimidazole-succinocarboxamide synthase: 113479039, PAICS (113479040).

This pathway is Metabolic pathways - Athene cunicularia (burrowing owl).
KEGG pathway acun01100
